superpathway of chorismate metabolism in Chlamydomonas reinhardtii
Subsystem of Chlamydomonas reinhardtii strain CC-503_GCF_000002595.2.seed (wupeng1998/PEAR), a genome-scale metabolic model of Chlamydomonas reinhardtii. It holds 8 reactions and 5 genes.
The model file names no subsystems; reactions are grouped by the subsystem or pathway that their identifiers have in BiGG, VMH, KEGG or MetaCyc, so a group may be only a fragment of its pathway.

1. 1,4-dihydroxy-2-naphthoate octaprenyltransferase, EC 2.5.1.74
   1-4-Dihydroxy-2-naphthoate + Farnesylfarnesylgeraniol → CO2 + PPi + 2-Demethylmenaquinol 8  (cytosol)
   Genes: XP_042925218.1

2. S-adenosylmethione:2-demthylmenaquinole methyltransferase (menaquinone 8), EC 2.1.1.163
   S-Adenosyl-L-methionine + 2-Demethylmenaquinol 8 ⇌ S-Adenosyl-homocysteine + H+ + Menaquinol 8  (cytosol)
   Genes: XP_001701914.1

3. 5-demethylubiquinone-8 methyltransferase, EC 2.1.1.64
   S-Adenosyl-L-methionine + 2-Octaprenyl-3-methyl-5-hydroxy-6-methoxy-1,4-benzoquinol ⇌ S-Adenosyl-homocysteine + H+ + Ubiquinol-8  (cytosol)
   Genes: XP_001702747.2

4. 2-Octaprenyl-6-methoxy-benzoquinol methylase, EC 2.1.1.201
   S-Adenosyl-L-methionine + 2-Octaprenyl-6-methoxy-1,4-benzoquinol ⇌ S-Adenosyl-homocysteine + H+ + 2-Octaprenyl3-methyl-6-methoxy- 1,4-benzoquinol  (cytosol)
   Genes: XP_042924652.1

5. 2-octaprenyl-3-methyl-6-methoxy-1,4-benzoquinol hydroxylase, EC 1.14.-.-, 1.14.99.60
   O2 + 2-Octaprenyl3-methyl-6-methoxy- 1,4-benzoquinol + A(H2) → H2O + 2-Octaprenyl-3-methyl-5-hydroxy-6-methoxy-1,4-benzoquinone + an oxidized electron carrier  (cytosol)

6. 5-demethylubiquinone-8 methyltransferase, EC 2.1.1.64
   S-Adenosyl-L-methionine + 2-Octaprenyl-3-methyl-5-hydroxy-6-methoxy-1,4-benzoquinone → S-Adenosyl-homocysteine + H+ + Ubiquinol-8  (cytosol)

7. GTP 7,8-8,9-dihydrolase, EC 3.5.4.16
   H2O + GTP → Formate + H+ + 7,8-Dihydroneopterin 3'-triphosphate  (cytosol)
   Genes: XP_042921218.1

8. 2-OCTAPRENYL-6-METHOXYPHENOL-HYDROX-RXN, EC 1.14.13.-
   NADPH + O2 + H+ + 2-Octaprenyl-6-methoxyphenol → H2O + NADP + 2-Octaprenyl-6-methoxy-1,4-benzoquinol  (cytosol)